One subsystem of EMBL GEMs Dolosigranulum pigrum ATCC 51524, a genome-scale metabolic model of Dolosigranulum pigrum ATCC 51524: 9 reactions and 9 genes.
The model file names no subsystems; reactions are grouped by the subsystem or pathway that their identifiers have in BiGG, VMH, KEGG or MetaCyc, so a group may be only a fragment of its pathway.

- L-Aspartate + ATP ⇌ 4-Phospho-L-aspartate + ADP in the cytosol. Aspartate kinase (EC 2.7.2.4), encoded by WP_004636480.1 or WP_081476643.1.
- L-Aspartate 4-semialdehyde + NADP+ + Phosphate ⇌ 4-Phospho-L-aspartate + H+ + NADPH in the cytosol. Aspartate-semialdehyde dehydrogenase (EC 1.2.1.11), encoded by WP_004636481.1.
- L-Allo-threonine + NADP+ ⇌ L-2-Amino-3-oxobutanoate + H+ + NADPH in the cytosol. L-allo-threonine dehydrogenase (EC 1.1.1.381), encoded by WP_004635802.1.
- L-Homoserine + NADP+ ⇌ L-Aspartate 4-semialdehyde + H+ + NADPH in the cytosol. Homoserine dehydrogenase (NADPH) (EC 1.1.1.3), encoded by WP_081476643.1.
- ATP + L-Homoserine → ADP + H+ + O-Phospho-L-homoserine in the cytosol. Homoserine kinase (EC 2.7.1.39), encoded by WP_004636475.1.
- H2O + O-Phospho-L-homoserine → Phosphate + L-Threonine in the cytosol. Threonine synthase (EC 4.2.3.1), encoded by WP_004636477.1.
- H2O + N-Succinyl-LL-2,6-diaminoheptanedioate → LL-2,6-Diaminoheptanedioate + Succinate in the cytosol. Succinyl-diaminopimelate desuccinylase (EC 3.5.1.18), encoded by WP_004634732.1 or WP_004635594.1 or WP_004636379.1.
- 2-Oxoglutarate + N-Succinyl-LL-2,6-diaminoheptanedioate ⇌ L-Glutamate + N-Succinyl-2-L-amino-6-oxoheptanedioate in the cytosol. Succinyldiaminopimelate transaminase (EC 2.6.1.17), no gene assigned.
- H2O + Succinyl-CoA + 2,3,4,5-Tetrahydrodipicolinate → CoA + N-Succinyl-2-L-amino-6-oxoheptanedioate in the cytosol. Tetrahydrodipicolinate succinylase (EC 2.3.1.117), no gene assigned.

Subsystem: Threonine and Lysine Metabolism